# Triacylglycerol Degradation TG(20:1(13Z)/18:1(9Z)/22:0) (SMP0013796, PW014660)

Organism: Arabidopsis thaliana
Category: Metabolic

## Description
In higher plants, the primary seed storage reserve is triacylglycerol rather than carbohydrates. Thus, triacylglycerol degradation is an important pathway from which plants obtain energy for growth. First, triacylglycerol lipase, an enzyme localized to the oil body (storage vacuole) membrane, catalyzes the conversion of a triglyceride into a 1,2-diglyceride. Second, the predicted enzyme diglyceride lipase (coloured orange in the image) is theorized to catalyze the conversion of a 1,2-diglyceride iinto a 2-acylglycerol. Third, a 2-acylglycerol is spontaneously converted into a 1-monoglyceride. Fourth, acylhydrolase catalyzes the conversion of a 1-monoglyceride into glycerol. Fifth, glycerol kinase catalyzes the conversion of glycerol into glycerol 3-phosphate. Sixth, glycerol-3-phosphate dehydrogenase (coloured dark green in the image), localized to the mitochondrial inner membrane, catalyzes the conversion of glycerol 3-phosphate into glycerone phosphate.

## Proteins
glycerol kinase (NHO1, Q9M8L4); acylhydrolase (DSEL, O49523); glycerol 3-phosphate transporter (?, Z0Z000); glycerol-3-phosphate dehydrogenase (SDP6, Q9SS48); diglyceride lipase (?, Z0Z000); triacylglycerol lipase (SDP1, Q9LZA6)

## Metabolites
Adenosine diphosphate; Adenosine triphosphate; Behenic acid; DG(20:1(13Z)/18:1(9Z)/0:0); Glycerol; Glycerol 3-phosphate; Glycerone phosphate; Hydrogen Ion; MG(0:0/18:1(9Z)/0:0); MG(18:1(9Z)/0:0/0:0); Oleic acid; Paullinic acid; TG(20:1(13Z)/18:1(9Z)/22:0); Water; an electron-transfer quinone; electron-transfer quinol

## Reactions
1. TG(20:1(13Z)/18:1(9Z)/22:0) + Water => Hydrogen Ion + DG(20:1(13Z)/18:1(9Z)/0:0) + Behenic acid; catalysed by triacylglycerol lipase (SDP1); EC 3.1.1.3
2. Water + DG(20:1(13Z)/18:1(9Z)/0:0) => MG(0:0/18:1(9Z)/0:0) + Hydrogen Ion + Paullinic acid; catalysed by diglyceride lipase (?); EC 3.1.1.34/3.1.1.79
3. MG(0:0/18:1(9Z)/0:0) => MG(18:1(9Z)/0:0/0:0); spontaneous
4. Water + MG(18:1(9Z)/0:0/0:0) => Glycerol + Oleic acid + Hydrogen Ion; catalysed by acylhydrolase (DSEL); EC 3.1.1.23
5. Glycerol + Adenosine triphosphate <=> Adenosine diphosphate + Hydrogen Ion + Glycerol 3-phosphate; catalysed by glycerol kinase (NHO1); EC 2.7.1.30
6. Transport: Glycerol 3-phosphate [Cytosol] => Glycerol 3-phosphate [Mitochondrial Inner Membrane]; transporter: glycerol 3-phosphate transporter (?)
7. Glycerol 3-phosphate + an electron-transfer quinone => Glycerone phosphate + electron-transfer quinol; catalysed by glycerol-3-phosphate dehydrogenase (SDP6); EC 1.1.5.3

## Linked pathways
diacylglycerol and triacylglycerol biosynthesis via TG(20:1(13Z)/18:1(9Z)/22:0)

## References
PMID 22303259, PMID 21477884, PMID 14756771, PMID 12586344